Glycolysis / Gluconeogenesis in Bartonella henselae str. Houston-1
Subsystem of 283166.5 (emmamglass/PATHGENN), a genome-scale metabolic model of Bartonella henselae str. Houston-1. It holds 21 reactions and 23 genes.
The model file names no subsystems; reactions are grouped by the subsystem or pathway that their identifiers have in BiGG, VMH, KEGG or MetaCyc, so a group may be only a fragment of its pathway.
The model names genes by KEGG entries, such as tbz:BK011_03200. These are probably homologs, not this organism's own genes.

1. Itp:Oxaloacetate Carboxy-Lyase (Adding Itp; Phosphoenolpyruvate-Forming) (rxn00519_c), EC 4.1.1.32
   Oxaloacetate + ITP -> CO2 + Phosphoenolpyruvate + IDP  (cytosol)
   Genes: tbz:BK011_03200

2. Gtp:Oxaloacetate Carboxy-Lyase (Adding Gtp;Phosphoenolpyruvate-Forming) (rxn00305_c), EC 4.1.1.32
   GTP + Oxaloacetate <-> GDP + CO2 + Phosphoenolpyruvate  (cytosol)
   Genes: tbz:BK011_03200

3. ATP:pyruvate 2-O-phosphotransferase (rxn35242_c), EC 2.7.1.40
   ADP + Phosphoenolpyruvate + H+ <-> ATP + Pyruvate  (cytosol)
   Genes: bhe:BH15120

4. pyruvate dehydrogenase E1 component alpha subunit (rxn31361_c), EC 1.2.4.1, 2.2.1.6, 4.1.1.1
   Pyruvate + TPP + H+ -> CO2 + 2-Hydroxyethyl-ThPP  (cytosol)
   Genes: bhe:BH10920 or bhe:BH05750 or bhe:BH05760

5. 2-(alpha-Hydroxyethyl)thiamine diphosphate:lipoamide (rxn34254_c), EC 1.2.4.1
   Lipoamide + 2-Hydroxyethyl-ThPP <-> TPP + S-Acetyldihydrolipoamide  (cytosol)
   Genes: bhe:BH05750 or bhe:BH05760

6. DIHYDLIPACETRANS-RXN (rxn38077_c), EC 2.3.1.12
   Acetyl-CoA + Dihydrolipoamide <-> CoA + S-Acetyldihydrolipoamide  (cytosol)
   Genes: bhe:BH05770

7. 14-3-2-protein (rxn37953_c), EC 4.2.1.11
   2-Phospho-D-glycerate <-> H2O + Phosphoenolpyruvate  (cytosol)
   Genes: bhe:BH05720

8. Phosphoglucomutase (rxn33867_c), EC 5.4.2.2, 5.4.2.5
   Glucose-1-phosphate <-> D-glucose-6-phosphate  (cytosol)
   Genes: salx:SALLE_v1c03860 or bhe:BH13570

9. Glucose-6-Phosphate Isomerase (rxn34220_c), EC 5.1.3.15, 5.3.1.9
   D-glucose-6-phosphate <-> beta-D-Glucose 6-phosphate  (cytosol)
   Genes: xsa:SB85_13350 or bhe:BH01370

10. Glucose-6-Phosphate Isomerase (rxn33486_c), EC 5.3.1.9
   beta-D-Glucose 6-phosphate <-> D-fructose-6-phosphate  (cytosol)
   Genes: bhe:BH01370

11. Enzyme N6-(Dihydrolipoyl)Lysine:Nad+ Oxidoreductase; Dihydrolipoyl Dehydrogenase (rxn31329_c), EC 1.8.1.4
   Dihydrolipoamide-E + NAD <-> Enzyme N6-(lipoyl)lysine + NADH + H+  (cytosol)
   Genes: bhe:BH05780 or bhe:BH16520

12. 3-PGK (rxn38257_c), EC 2.7.2.3
   3-Phosphoglycerate + ATP <-> ADP + 1,3-Bisphospho-D-glycerate  (cytosol)
   Genes: dsd:GD606_04755 or bhe:BH15070

13. 3-phosphoglyceraldehyde dehydrogenase (rxn38113_c), EC 1.2.1.12, 1.2.1.59
   Glyceraldehyde3-phosphate + NAD + Phosphate <-> 1,3-Bisphospho-D-glycerate + NADH + H+  (cytosol)
   Genes: bhe:BH15080

14. 1,6-Diphosphofructose aldolase (rxn38097_c), EC 4.1.2.13
   1,6-di-O-phosphonato-beta-D-fructofuranose <-> Glycerone-phosphate + Glyceraldehyde3-phosphate  (cytosol)
   Genes: bhe:BH15060

15. Triosephosphate Isomerase (rxn33035_c), EC 5.3.1.1
   Glyceraldehyde3-phosphate <-> Glycerone-phosphate  (cytosol)
   Genes: bhe:BH05680

16. 2-Phospho-D-glycerate 2,3-phosphomutase (rxn35234_c), EC 5.4.2.1, 5.4.2.11, 5.4.2.12
   3-Phosphoglycerate <-> 2-Phospho-D-glycerate  (cytosol)
   Genes: bhe:BH12450

17. RXN-6182 (rxn38399_c), EC 5.3.1.9
   6-O-phosphonato-alpha-D-glucopyranose <-> 6-O-phosphonato-beta-D-fructofuranose  (cytosol)
   Genes: bhe:BH01370

18. D-fructose 1,6-diphosphatase (rxn30665_c), EC 3.1.3.11
   H2O + 1,6-di-O-phosphonato-beta-D-fructofuranose <-> Phosphate + 6-O-phosphonato-beta-D-fructofuranose  (cytosol)
   Genes: bhe:BH10020

19. ALCOHOL-DEHYDROG-RXN (rxn38034_c), EC 1.1.1.1, 1.1.1.71
   Ethanol + NAD <-> NADH + H+ + Acetaldehyde  (cytosol)
   Genes: bals:HWV54_06770

20. Aldehyde Dehydrogenase, Putative (Aldh) (rxn31362_c), EC 1.2.1.3, 1.2.1.5
   Acetaldehyde + H2O + NAD <-> NADH + Acetate + 2 H+  (cytosol)
   Genes: bhe:BH03830

21. Acetyl-Coa Synthetase (rxn30338_c), EC 6.2.1.1
   ATP + CoA + Acetate -> PPi + AMP + Acetyl-CoA + H+  (cytosol)
   Genes: bhe:BH15410